Nicotinate and nicotinamide metabolism in Streptococcus pneumoniae SPN994039
Subsystem of Path2Models BMID000000142193, a genome-scale metabolic model of Streptococcus pneumoniae SPN994039. It holds 10 reactions and 7 genes.
The model assigns no subsystems; reactions are grouped by the KEGG pathway of their KEGG reaction, so a group may be only a fragment of its pathway. Arrows are two-way because the pipeline did not curate directions.

- 2 H(+) + 5-phosphoribosyl diphosphate + quinolinate(2-) ⇌ diphosphate(3-) + CO(2) + nicotinate beta-D-ribonucleotide in the intracellular. Nicotinate-nucleotide:pyrophosphate phosphoribosyltransferase (carboxylating) (EC 2.4.2.19), encoded by SPN994039_17680. KEGG R03348.
- H(+) + nicotinate beta-D-ribonucleotide + ATP ⇌ diphosphate(3-) + deamido-NAD(2-) in the intracellular. ATP:nicotinamide-nucleotide adenylyltransferase (EC 2.7.7.1, 2.7.7.18), encoded by SPN994039_15250. KEGG R03005.
- H(+) + diphosphate(3-) + AMP + NAD(+) ⇌ NH4(+) + ATP + deamido-NAD(2-) in the intracellular. deamido-NAD+:ammonia ligase (AMP-forming) (EC 6.3.1.5, 6.3.5.1), encoded by SPN994039_12390. KEGG R00189.
- H2O + ATP + deamido-NAD(2-) + L-glutamine zwitterion ⇌ H(+) + diphosphate(3-) + AMP + NAD(+) + L-glutamate in the intracellular. Deamido-NAD+:L-glutamine amido-ligase (AMP-forming) (EC 6.3.1.5, 6.3.5.1), encoded by SPN994039_12390. KEGG R00257.
- H(+) + ATP + beta-nicotinamide D-ribonucleotide ⇌ diphosphate(3-) + NAD(+) in the intracellular. ATP:nicotinamide-nucleotide adenylyltransferase (EC 2.7.7.1, 2.7.7.18), encoded by SPN994039_15250. KEGG R00137.
- H(+) + NADP(+) + ADP ⇌ ATP + NAD(+) in the intracellular. ATP:NAD+ 2'-phosphotransferase (EC 2.7.1.23), encoded by SPN994039_09970. KEGG R00104.
- NADPH + NAD(+) ⇌ NADH(2-) + NADP(+) in the intracellular. NADPH:NAD+ oxidoreductase (EC 1.6.1.1, 1.6.1.2), encoded by SPN994039_09970. KEGG R00112.
- H(+) + nicotinate + 5-phosphoribosyl diphosphate ⇌ diphosphate(3-) + nicotinate beta-D-ribonucleotide in the intracellular. Nicotinate D-ribonucleotide:diphosphate phosphoribosyltransferase (EC 2.4.2.11), encoded by SPN994039_12400. KEGG R01724.
- H(+) + nicotinate + alpha-D-ribose 1-phosphate(2-) ⇌ beta-D-ribosylnicotinate + phosphate in the intracellular. Nicotinate D-ribonucleoside:orthophosphate ribosyltransferase (EC 2.4.2.1), encoded by SPN994039_07360 or SPN994039_07380. KEGG R02295.
- H(+) + nicotinamide + alpha-D-ribose 1-phosphate(2-) ⇌ beta-nicotinamide D-riboside + phosphate in the intracellular. N-Ribosylnicotinamide:orthophosphate ribosyltransferase (EC 2.4.2.1), encoded by SPN994039_07360 or SPN994039_07380. KEGG R02294.